# Pyruvate metabolism - Selenomonas sp. oral taxon 136
KEGG pathway selo00620
Organism: Selenomonas sp. oral taxon 136 (Prokaryotes > Bacteria > other Bacillota > Selenomonas)
The steps and any description are KEGG's general ones. This genome's genes are matched to them by orthology.
Class: Metabolism > Carbohydrate metabolism

## Reactions
  Pyruvate <=> Acetyl-CoA. 2 Reduced ferredoxin + Acetyl-CoA + CO2 + 2 H+ <=> 2 Oxidized ferredoxin + Pyruvate + CoA (R01196, EC 1.2.7.1, 1.2.7.11). Catalysed by 2-oxoglutarate/2-oxoacid ferredoxin oxidoreductase subunit alpha: AXE86_04755; 2-oxoglutarate/2-oxoacid ferredoxin oxidoreductase subunit beta: AXE86_04760; pyruvate-ferredoxin/flavodoxin oxidoreductase: AXE86_09895.
  Pyruvate <=> Acetyl-CoA. Pyruvate + CoA + Oxidized flavodoxin <=> Acetyl-CoA + CO2 + Reduced flavodoxin (R10866, EC 1.2.8.1). Catalysed by pyruvate-ferredoxin/flavodoxin oxidoreductase: AXE86_09895.
  Oxaloacetate <=> (S)-Malate. (S)-Malate + NAD+ <=> Oxaloacetate + NADH + H+ (R00342, EC 1.1.1.37). Catalysed by malate dehydrogenase: AXE86_00130.
  Phosphoenolpyruvate => Pyruvate. ATP + Pyruvate <=> ADP + Phosphoenolpyruvate (R00200, EC 2.7.1.40). Catalysed by pyruvate kinase: AXE86_04260.
  Acetyl phosphate => Acetate. Acetyl phosphate + H2O <=> Acetate + Orthophosphate (R00317, EC 3.6.1.7). Catalysed by acylphosphatase: AXE86_10275.
  Acetyl-CoA + Formate <=> Pyruvate. Acetyl-CoA + Formate <=> CoA + Pyruvate (R00212, EC 2.3.1.54). Catalysed by formate C-acetyltransferase: AXE86_07460.
  (S)-Malate <=> Pyruvate. (S)-Malate + NAD+ <=> Pyruvate + CO2 + NADH + H+ (R00214, EC 1.1.1.38). Catalysed by malate dehydrogenase (oxaloacetate-decarboxylating): AXE86_05570.
  Acetate <=> Acetyl-CoA. Succinyl-CoA + Acetate <=> Acetyl-CoA + Succinate (R10343, EC 2.8.3.18). Catalysed by succinyl-CoA:acetate CoA-transferase: AXE86_07765.
  Acetyl-CoA => alpha-Isopropylmalate. alpha-Isopropylmalate + CoA <=> Acetyl-CoA + 3-Methyl-2-oxobutanoic acid + H2O (R01213, EC 2.3.3.13). Catalysed by 2-isopropylmalate synthase: AXE86_01785.
  Oxaloacetate <=> Phosphoenolpyruvate. ATP + Oxaloacetate <=> ADP + Phosphoenolpyruvate + CO2 (R00341, EC 4.1.1.49). Catalysed by phosphoenolpyruvate carboxykinase (ATP): AXE86_02810.
  Phosphoenolpyruvate => Pyruvate. Nucleoside triphosphate + Pyruvate <=> NDP + Phosphoenolpyruvate (R02320, EC 2.7.1.40). Catalysed by pyruvate kinase: AXE86_04260.
  Oxaloacetate => Pyruvate. Oxaloacetate + 2 Sodium cation <=> Pyruvate + CO2 + 2 Sodium cation (R12212, EC 7.2.4.2). Catalysed by oxaloacetate decarboxylase (Na+ extruding) subunit alpha: AXE86_11210; carboxybiotin decarboxylase: AXE86_04440.
  (S)-Malate <=> Fumarate. (S)-Malate <=> Fumarate + H2O (R01082, EC 4.2.1.2). Catalysed by fumarate hydratase subunit alpha: AXE86_09475; fumarate hydratase subunit beta: AXE86_09480; fumarate hydratase, class II: AXE86_08735.
  (S)-Lactate <=> Pyruvate. (S)-Lactate + NAD+ <=> Pyruvate + NADH + H+ (R00703, EC 1.1.1.27). Catalysed by L-lactate dehydrogenase: AXE86_04780.
  (R)-S-Lactoylglutathione => (R)-Lactate. (R)-S-Lactoylglutathione + H2O <=> Glutathione + (R)-Lactate (R01736, EC 3.1.2.6). Catalysed by hydroxyacylglutathione hydrolase: AXE86_07580.
  (R)-S-Lactoylglutathione <=> Methylglyoxal. (R)-S-Lactoylglutathione <=> Glutathione + Methylglyoxal (R02530, EC 4.4.1.5). Catalysed by lactoylglutathione lyase: AXE86_01750.

## Modules complete in this genome
  Pyruvate oxidation, pyruvate => acetyl-CoA (M00307)
